peptidoglycan biosynthesis II (staphylococci) in an organism or community that the file does not name
Subsystem of Yakk_modified_4 (Clem-Jos/pairwise_tool_comp), a genome-scale metabolic model of an organism or community that the file does not name. It holds 4 reactions and 9 genes.
The model file names no subsystems; reactions are grouped by the subsystem or pathway that their identifiers have in BiGG, VMH, KEGG or MetaCyc, so a group may be only a fragment of its pathway.

1. RXN-11065
   2 CPD 12259 e + 3 WATER_e ⇌ CPD 12230 e + 4 D ALANINE e + UNDECAPRENYL DIPHOSPHATE e + HYDROGEN MOLECULE e  (extracellular)
   Genes: COBRAProtein111 [Amuc_0444] or COBRAProtein112 [Amuc_1480]

2. MraY transferase
   C3_c + CPD 9646 c ⇌ C4_c + UMP_c  (cytoplasm)
   Genes: COBRAProtein211 [Amuc_0655]

3. MurG transferase
   C4_c + UDP N ACETYL D GLUCOSAMINE c ⇌ CPD 7695 c + UDP_c + HYDROGEN MOLECULE c  (cytoplasm)
   Genes: COBRAProtein301 [Amuc_0659]

4. RXN-11291
   2 CPD 12297 c ⇌ CPD 12259 c + UNDECAPRENYL DIPHOSPHATE c + HYDROGEN MOLECULE c  (cytoplasm)
   Genes: COBRAProtein306 [Amuc_0177] or COBRAProtein305 [Amuc_0514] or COBRAProtein303 [Amuc_0652] or COBRAProtein304 [Amuc_1241] or COBRAProtein89 [Amuc_2122]

Genes: COBRAProtein111, COBRAProtein112, COBRAProtein211, COBRAProtein301, COBRAProtein306, COBRAProtein305, COBRAProtein303, COBRAProtein304, COBRAProtein89